One subsystem of blankName (saracardoso/Metabolic_Models), a genome-scale metabolic model of Homo sapiens: 40 reactions and 25 genes.

- LacCer pool + UDP-N-acetylglucosamine => H+ + lc3Cer + UDP in the cytosol. MAR00859 (EC 2.4.1.206), encoded by B3GNT5. Closed in the default model.
- lc3Cer + UDP-galactose => H+ + lc4Cer + UDP in the cytosol. MAR00860 (EC 2.4.1.86), encoded by B3GALT2 or B3GALT1 or B3GALT5. Closed in the default model.
- GDP-L-fucose + lc4Cer => GDP + H+ + IV2Fuc-Lc4Cer in the cytosol. MAR00864 (EC 2.4.1.69), encoded by FUT1 or FUT2. Closed in the default model.
- IV2Fuc-Lc4Cer + UDP-N-acetyl-D-galactosamine => H+ + type I A glycolipid + UDP in the cytosol. MAR00867 (EC 2.4.1.40), encoded by ABO. Closed in the default model.
- GDP-L-fucose + type I A glycolipid => fucacgalfucgalacglcgalgluside heparan sulfate + GDP + H+ in the cytosol. MAR00870 (EC 2.4.1.65), encoded by FUT5 or FUT6 or FUT3. Closed in the default model.
- IV2Fuc-Lc4Cer + UDP-galactose => H+ + type I B glycolipid + UDP in the cytosol. MAR00868 (EC 2.4.1.37), encoded by ABO. Closed in the default model.
- lc4Cer + UDP-galactose => G00038 + H+ + UDP in the cytosol. MAR00865 (EC 2.4.1.87), encoded by GBGT1. Closed in the default model.
- G00038 + GDP-L-fucose => GDP + H+ + type I B glycolipid in the cytosol. MAR00866 (EC 2.4.1.69), encoded by FUT1 or FUT2. Closed in the default model.
- lc3Cer + UDP-galactose => H+ + paragloboside + UDP in the cytosol. MAR00875 (EC 2.4.1.-), encoded by B4GALT1 or B4GALT2 or B4GALT4 or B4GALT3. Closed in the default model.
- CMP-N-acetylneuraminate + paragloboside => CMP + H+ + sialyl-3-paragloboside in the cytosol. MAR00876 (EC 2.4.99.10), encoded by ST3GAL6. Closed in the default model.
- CMP-N-acetylneuraminate + sialyl-3-paragloboside => 3,8-LD1 + CMP + H+ in the cytosol. MAR00877 (EC 2.4.99.8), encoded by ST8SIA1. Closed in the default model.
- GDP-L-fucose + sialyl-3-paragloboside => GDP + H+ + IV3NeuAc,III3Fuc-nLc4Cer in the cytosol. MAR00878 (EC 2.4.1.152, 2.4.1.-), encoded by FUT9 or FUT7 or FUT4. Closed in the default model.
- GDP-L-fucose + paragloboside => GDP + H+ + IV2Fuc-nLc4Cer in the cytosol. MAR00883 (EC 2.4.1.69), encoded by FUT1 or FUT2. Closed in the default model.
- IV2Fuc-nLc4Cer + UDP-N-acetyl-D-galactosamine => H+ + type II A antigen + UDP in the cytosol. MAR00884 (EC 2.4.1.40), encoded by ABO. Closed in the default model.
- type II A antigen + UDP-galactose => G00057 + H+ + UDP in the cytosol. MAR00885 (EC 2.4.1.-), no gene assigned. Closed in the default model.
- G00057 + GDP-L-fucose => GDP + H+ + type III H glycolipid in the cytosol. MAR00886 (EC 2.4.1.69), encoded by FUT1 or FUT2. Closed in the default model.
- type III H glycolipid + UDP-N-acetyl-D-galactosamine => H+ + type III A glycolipid + UDP in the cytosol. MAR00887 (EC 2.4.1.40), encoded by ABO. Closed in the default model.
- paragloboside + UDP-N-acetylglucosamine => H+ + nLc5Cer + UDP in the cytosol. MAR00889 (EC 2.4.1.149, 2.4.1.-), encoded by B3GNT2 or B4GAT1 or B3GNT4 or B3GNT3. Closed in the default model.
- nLc5Cer + UDP-galactose => H+ + nLc6Cer + UDP in the cytosol. MAR00890 (EC 2.4.1.-), encoded by B4GALT1 or B4GALT2 or B4GALT4 or B4GALT3. Closed in the default model.
- nLc6Cer + UDP-N-acetylglucosamine => H+ + nLc7Cer + UDP in the cytosol. MAR00891 (EC 2.4.1.149, 2.4.1.-), encoded by B3GNT2 or B4GAT1 or B3GNT4 or B3GNT3. Closed in the default model.
- nLc7Cer + UDP-galactose => H+ + nLc8Cer + UDP in the cytosol. MAR00892 (EC 2.4.1.-), encoded by B3GNT3. Closed in the default model.
- GDP-L-fucose + nLc8Cer => G00084 + GDP + H+ in the cytosol. MAR00893 (EC 2.4.1.152, 2.4.1.65, 2.4.1.-), encoded by FUT5 or FUT6 or FUT3 or FUT9 or FUT4. Closed in the default model.
- G00084 + GDP-L-fucose => G00085 + GDP + H+ in the cytosol. MAR00894 (EC 2.4.1.152, 2.4.1.65, 2.4.1.-), encoded by FUT5 or FUT6 or FUT3 or FUT9 or FUT4. Closed in the default model.
- G00085 + GDP-L-fucose => G00086 + GDP + H+ in the cytosol. MAR00895 (EC 2.4.1.152, 2.4.1.65, 2.4.1.-), encoded by FUT5 or FUT6 or FUT3 or FUT9 or FUT4. Closed in the default model.
- GDP-L-fucose + nLc6Cer => GDP + H+ + VI2Fuc-nLc6 in the cytosol. MAR00898 (EC 2.4.1.69), encoded by FUT1 or FUT2. Closed in the default model.
- GDP-L-fucose + VI2Fuc-nLc6 => G00081 + GDP + H+ in the cytosol. MAR00899 (EC 2.4.1.152, 2.4.1.65, 2.4.1.-), encoded by FUT5 or FUT6 or FUT3 or FUT9 or FUT4. Closed in the default model.
- G00081 + GDP-L-fucose => G00082 + GDP + H+ in the cytosol. MAR00900 (EC 2.4.1.152, 2.4.1.65, 2.4.1.-), encoded by FUT5 or FUT6 or FUT3 or FUT9 or FUT4. Closed in the default model.
- UDP-galactose + VI2Fuc-nLc6 => G00083 + H+ + UDP in the cytosol. MAR00901 (EC 2.4.1.37), encoded by ABO. Closed in the default model.
- UDP-N-acetyl-D-galactosamine + VI2Fuc-nLc6 => G00072 + H+ + UDP in the cytosol. MAR00902 (EC 2.4.1.40), encoded by ABO. Closed in the default model.
- G00072 + UDP-galactose => G00073 + H+ + UDP in the cytosol. MAR00903 (EC 2.4.1.-), no gene assigned. Closed in the default model.
- G00073 + GDP-L-fucose => G00074 + GDP + H+ in the cytosol. MAR00904 (EC 2.4.1.69), encoded by FUT1 or FUT2. Closed in the default model.
- G00074 + UDP-N-acetyl-D-galactosamine => H+ + type IIIAb + UDP in the cytosol. MAR00905 (EC 2.4.1.40), encoded by ABO. Closed in the default model.
- nLc6Cer + UDP-N-acetylglucosamine => G00077 + H+ + UDP in the cytosol. MAR00906 (EC 2.4.1.150), encoded by GCNT2. Closed in the default model.
- G00077 + UDP-galactose => H+ + iso-nLc8Cer + UDP in the cytosol. MAR00907 (EC 2.4.1.-), no gene assigned. Closed in the default model.
- GDP-L-fucose + iso-nLc8Cer => GDP + H+ + monofucosyllactoisooctaosylceramide in the cytosol. MAR00908 (EC 2.4.1.69), encoded by FUT1 or FUT2. Closed in the default model.
- GDP-L-fucose + monofucosyllactoisooctaosylceramide => G00079 + GDP + H+ in the cytosol. MAR00909 (EC 2.4.1.69), encoded by FUT1 or FUT2. Closed in the default model.
- CMP-N-acetylneuraminate + nLc6Cer => CMP + H+ + VI3NeuAc-nLc6Cer in the cytosol. MAR00910 (EC 2.4.99.10), encoded by ST3GAL6. Closed in the default model.
- GDP-L-fucose + nLc6Cer => GDP + H+ + III3Fuc-nLc6Cer in the cytosol. MAR00911 (EC 2.4.1.152, 2.4.1.65, 2.4.1.-), encoded by FUT5 or FUT6 or FUT3 or FUT9 or FUT4. Closed in the default model.
- G00040 + GDP + H+ => GDP-L-fucose + type I B glycolipid in the cytosol. MAR00873 (EC 2.4.1.65), encoded by FUT5 or FUT6 or FUT3. Closed in the default model.
- sphingosine + UDP-galactose => H+ + psychosine + UDP in the cytosol. MAR00912 (EC 2.4.1.23), no gene assigned. Closed in the default model.

Subsystem: Glycosphingolipid biosynthesis-lacto and neolacto series